AGORA2 Streptococcus pneumoniae SPNA45: Pyrimidine synthesis
Organism: Streptococcus pneumoniae SPNA45
22 reactions and 15 genes.

- 2 ATP + L-glutamine + H2O + Bicarbonate -> 2 ADP + Carbamoyl phosphate + L-glutamate + 2 H+ + phosphate in the cytosol. Carbamoyl-Phosphate Synthase (Glutamine-Hydrolysing) (EC 6.3.5.5), encoded by 869309.3.242_1.peg or 869309.3.243_4.peg.
- L-aspartate + Carbamoyl phosphate -> N-Carbamoyl-L-aspartate + H+ + phosphate in the cytosol. aspartate carbamoyltransferase (EC 2.1.3.2), encoded by 869309.3.244_5.peg.
- (S)-dihydroorotate + H2O <-> N-Carbamoyl-L-aspartate + H+ in the cytosol. Dihydroorotase (EC 3.5.2.3), encoded by 869309.3.137_6.peg.
- ATP + L-glutamine + H2O + UTP -> ADP + CTP + L-glutamate + 2 H+ + phosphate in the cytosol. CTP Synthase (Glutamine) (EC 6.3.4.2), encoded by 869309.3.1814_19.peg.
- (S)-dihydroorotate + Fumarate -> Orotate + Succinate in the cytosol. Fumarate dependent DHORD (EC 1.3.98.1), encoded by 869309.3.2070_9.peg.
- Orotate + 5-Phospho-alpha-D-ribose 1-diphosphate -> Orotidine 5-phosphate + Diphosphate in the cytosol. Orotidine-5-phosphate pyrophosphate phosphoribosyltransferase (EC 2.4.2.10), encoded by 869309.3.2008_13.peg.
- H+ + Orotidine 5-phosphate -> CO2 + UMP in the cytosol. Orotidine-5-Phosphate Decarboxylase (EC 4.1.1.23), encoded by 869309.3.2007_14.peg.
- ATP + Uridine -> ADP + H+ + UMP in the cytosol. Uridine Kinase (ATP:Uridine) (EC 2.7.1.213, 2.7.1.48), encoded by SPNA45_RS05490.
- Cytidine + dCTP -> CMP + dCDP + H+ in the cytosol. cytidine kinase (dCTP:Cytidine) (EC 2.7.1.48), encoded by SPNA45_RS05490.
- Cytidine + dUTP -> CMP + dUDP + H+ in the cytosol. cytidine kinase (dUTP:Cytidine) (EC 2.7.1.48), encoded by SPNA45_RS05490.
- Cytidine + dATP -> CMP + dADP + H+ in the cytosol. cytidine kinase (dATP:Cytidine) (EC 2.7.1.48), encoded by SPNA45_RS05490.
- Cytidine + dGTP -> CMP + dGDP + H+ in the cytosol. cytidine kinase (dGTP:Cytidine) (EC 2.7.1.48), encoded by SPNA45_RS05490.
- Cytidine + dTTP -> CMP + dTDP + H+ in the cytosol. cytidine kinase (dTTP:Cytidine) (EC 2.7.1.48), encoded by SPNA45_RS05490.
- GTP + Uridine -> GDP + H+ + UMP in the cytosol. uridine kinase (GTP:Uridine) (EC 2.7.1.48), encoded by SPNA45_RS05490.
- ITP(3-) + Uridine -> H+ + IDP(3-) + UMP in the cytosol. uridine kinase (ITP:Uridine) (EC 2.7.1.48), encoded by SPNA45_RS05490.
- Uridine + UTP -> H+ + UDP + UMP in the cytosol. uridine kinase (UTP:Uridine) (EC 2.7.1.48), encoded by SPNA45_RS05490.
- dCTP + Uridine -> dCDP + H+ + UMP in the cytosol. uridine kinase (dCTP:Uridine) (EC 2.7.1.48), encoded by SPNA45_RS05490.
- dUTP + Uridine -> dUDP + H+ + UMP in the cytosol. uridine kinase (dUTP:Uridine) (EC 2.7.1.48), encoded by SPNA45_RS05490.
- dATP + Uridine -> dADP + H+ + UMP in the cytosol. uridine kinase (dATP:Uridine) (EC 2.7.1.48), encoded by SPNA45_RS05490.
- dGTP + Uridine -> dGDP + H+ + UMP in the cytosol. uridine kinase (dGTP:Uridine) (EC 2.7.1.48), encoded by SPNA45_RS05490.
- dTTP + Uridine -> dTDP + H+ + UMP in the cytosol. uridine kinase (dTTP:Uridine) (EC 2.7.1.48), encoded by SPNA45_RS05490.
- alpha-D-Ribose 5-phosphate + uracil <-> H2O + Pseudouridine 5-phosphate in the cytosol. yUMP synthetase (EC 4.2.1.70), encoded by (SPNA45_RS03635 and SPNA45_RS05475) or (SPNA45_RS02265 and unknown gene and SPNA45_RS06960 and unknown genes and (SPNA45_RS09815 or SPNA45_RS05725)).